Histidine metabolism in Campylobacter hominis ATCC BAA-381
Subsystem of KBase model GCF_000017585.1, a genome-scale metabolic model of Campylobacter hominis ATCC BAA-381. It holds 10 reactions and 9 genes.
The model file names no subsystems; reactions are grouped by the subsystem or pathway that their identifiers have in BiGG, VMH, KEGG or MetaCyc, so a group may be only a fragment of its pathway.

1. 5-Amino-2-oxopentanoate:2-oxoglutarate aminotransferase, EC 2.6.1.9
   2-Oxoglutarate + L-histidinol-phosphate <=> L-Glutamate + imidazole acetol-phosphate  (cytosol)
   Genes: CHAB381_RS06075

2. 1-(5-phospho-D-ribosyl)-ATP:diphosphate phospho-alpha-D-ribosyl-transferase, EC 2.4.2.17
   ATP + PRPP => PPi + H+ + Phosphoribosyl-ATP  (cytosol)
   Genes: CHAB381_RS07640

3. Phosphoribosyl-ATP pyrophosphohydrolase, EC 3.6.1.31
   H2O + Phosphoribosyl-ATP => PPi + 2 H+ + Phosphoribosyl-AMP  (cytosol)
   Genes: CHAB381_RS06750

4. 1-(5-phospho-D-ribosyl)-AMP 1,6-hydrolase, EC 3.5.4.19
   H2O + Phosphoribosyl-AMP <=> phosphoribosylformiminoaicar-phosphate  (cytosol)
   Genes: CHAB381_RS06750

5. N-(5'-Phospho-D-ribosylformimino)-5-amino-1- (5''-phospho-D-ribosyl)-4-imidazolecarboxamide ketol-isomerase, EC 5.3.1.16
   H+ + phosphoribosylformiminoaicar-phosphate <=> phosphoribulosylformimino-AICAR-phosphate  (cytosol)
   Genes: CHAB381_RS04430

6. Imidazole-glycerol-3-phosphate synthase, EC 2.4.2.-, 4.1.3.-, 4.3.2.10
   L-Glutamine + phosphoribulosylformimino-AICAR-phosphate => L-Glutamate + 2 H+ + D-erythro-imidazol-glycerol-phosphate + AICAR  (cytosol)
   Genes: CHAB381_RS04435 and CHAB381_RS08155

7. D-erythro-1-(Imidazol-4-yl)glycerol 3-phosphate hydro-lyase, EC 4.2.1.19
   D-erythro-imidazol-glycerol-phosphate => H2O + imidazole acetol-phosphate  (cytosol)
   Genes: CHAB381_RS01480

8. L-Histidinol-phosphate phosphohydrolase, EC 3.1.3.15
   H2O + L-histidinol-phosphate => Phosphate + L-Histidinol  (cytosol)
   Genes: CHAB381_RS06995

9. L-Histidinol:NAD+ oxidoreductase, EC 1.1.1.23
   NAD + L-Histidinol <=> NADH + H+ + L-Histidinal  (cytosol)
   Genes: CHAB381_RS05675

10. L-Histidinal:NAD+ oxidoreductase, EC 1.1.1.23
   H2O + NAD + L-Histidinal => NADH + 2 H+ + L-Histidine  (cytosol)
   Genes: CHAB381_RS05675